One subsystem of Gut microbiome atlas model msp_1397c, a genome-scale metabolic model of Catabacter hongkongensis (metagenomic species pangenome msp_1397c): 3 reactions.
The model file names no subsystems; reactions are grouped by the subsystem or pathway that their identifiers have in BiGG, VMH, KEGG or MetaCyc, so a group may be only a fragment of its pathway.

1. ATP:riboflavin 5'-phosphotransferase, EC 2.7.1.26
   ATP + Riboflavin -> ADP + FMN  (cytosol)

2. ATP:FMN adenylyltransferase, EC 2.7.7.2
   ATP + FMN -> PPi + FAD  (cytosol)

3. pyrimidine phosphatase, EC 3.1.3.-
   H2O + 5-Amino-6--5-phosphoribitylaminouracil -> Phosphate + H+ + 4--1-D-Ribitylamino-5-aminouracil  (cytosol)

Subsystem: Riboflavin metabolism